# Galactose Degradation/Leloir Pathway (SMP0439924)

Organism: Pseudomonas alcaliphila 34
Category: Metabolite Pathway / Metabolic
Propagated by homology from SMP0000903

## Summary
The degradation of galactose, also known as Leloir pathway, requires 3 main enzymes once Beta-D-galactose has been converted to galactose through an Aldose-1-epimerase. These are: galactokinase , galactose-1-phosphate uridylyltransferase and UDP-glucose 4-epimerase. Beta-D-galactose can be uptaken from the environment through a galactose proton symporter. It can also be produced by lactose degradation involving a lactose permease to uptake lactose from the environment and a beta-galactosidase to turn lactose into Beta-D-galactose. Galactose is degraded through the following process: Beta-D-galactose is introduced into the cytoplasm through a galactose proton symporter, or it can be synthesized from an alpha lactose that is introduced into the cytoplasm through a lactose permease. Alpha lactose interacts with water through a beta-galactosidase resulting in a beta-D-glucose and beta-D-galactose. Beta-D-galactose is isomerized into D-galactose. D-Galactose undergoes phosphorylation through a galactokinase, hence producing galactose 1 phosphate. On the other side of the pathway, a gluose-1-phosphate (product of the interaction of alpha-D-glucose 6-phosphate with a phosphoglucomutase resulting in a alpha-D-glucose-1-phosphate, an isomer of Glucose 1-phosphate, or an isomer of Beta-D-glucose 1-phosphate) interacts with UTP and a hydrogen ion in order to produce a uridine diphosphate glucose. This is followed by the interaction of galactose-1-phosphate with an established amount of uridine diphosphate glucose through a galactose-1-phosphate uridylyltransferase, which in turn output a glucose-1-phosphate and a uridine diphosphate galactose. The glucose -1-phosphate is transformed into a uridine diphosphate glucose through UTP--glucose-1-phosphate uridylyltransferase. The product, uridine diphosphate glucose, can undergo a reversible reaction in which it can be turned into uridine diphosphategalactose through an UDP-glucose 4-epimerase, and so the cycle can keep going as long as more lactose or galactose is imported into the cell.